Starch and sucrose metabolism - Achromobacter sp. E1
KEGG pathway achm00500
Organism: Achromobacter sp. E1 (Prokaryotes > Bacteria > Betaproteobacteria > Achromobacter)
Projected from a reference pathway through KEGG orthologs, so not all of it need apply to this organism.
Only part of this genome's gene assignments is listed here.
Class: Metabolism > Carbohydrate metabolism

Trehalose biosynthesis, D-glucose-1P => trehalose (module M00565, partly present)
(1) D-Glucose 1-phosphate => ADP-glucose. Reaction R00948.
(2) ADP-glucose => Amylose. ADP-glucose + Amylose <=> ADP + Amylose (R02421, EC 2.4.1.21). Catalysed by starch synthase: glgA (V6V88_13510).
(3) Amylose <=> Starch (R02110, EC 2.4.1.18). Catalysed by 1,4-alpha-glucan branching enzyme: glgB (V6V88_13495).
(4) Starch => Maltodextrin. Starch + n H2O <=> (n+1) Maltodextrin (R11261, EC 3.2.1.68). Catalysed by isoamylase: glgX (V6V88_13490).
(5) Maltodextrin <=> 1-alpha-D-[(1->4)-alpha-D-Glucosyl](n-1)-alpha-D-glucopyranoside (R01824, EC 5.4.99.15). Catalysed by (1->4)-alpha-D-glucan 1-alpha-D-glucosylmutase: treY (V6V88_13475).
(6) 1-alpha-D-[(1->4)-alpha-D-Glucosyl](n-1)-alpha-D-glucopyranoside => alpha,alpha-Trehalose. 1-alpha-D-[(1->4)-alpha-D-Glucosyl](n-1)-alpha-D-glucopyranoside + H2O <=> alpha,alpha-Trehalose + Maltodextrin (R11256, EC 3.2.1.141). Catalysed by maltooligosyltrehalose trehalohydrolase: treZ (V6V88_13485).

Further reactions
D-Glucose 1-phosphate => UDP-glucose. UTP + D-Glucose 1-phosphate <=> Diphosphate + UDP-glucose (R00289, EC 2.7.7.9). Catalysed by UTP--glucose-1-phosphate uridylyltransferase: galU (V6V88_04825), galU (V6V88_19025).
Starch => D-Glucose 1-phosphate. Starch + Orthophosphate <=> Amylose + D-Glucose 1-phosphate (R02111, EC 2.4.1.1). Catalysed by 4-alpha-glucanotransferase: malQ (V6V88_13480).
D-Glucose 1-phosphate <=> D-Glucose 6-phosphate (R08639, EC 5.4.2.2). Catalysed by phosphomannomutase / phosphoglucomutase: V6V88_23600.
D-Glucose 1-phosphate => CDP-glucose. CTP + D-Glucose 1-phosphate <=> Diphosphate + CDP-glucose (R00956, EC 2.7.7.33). Catalysed by glucose-1-phosphate cytidylyltransferase: rfbF (V6V88_11080).
D-Glucose 6-phosphate <=> D-Fructose 6-phosphate (R00771, EC 5.3.1.9). Catalysed by glucose-6-phosphate isomerase: pgi (V6V88_18230), pgi (V6V88_23605).
Starch <=> Dextrin + Maltose (R02112, EC 3.2.1.1). Catalysed by maltose alpha-D-glucosyltransferase / alpha-amylase: treS (V6V88_13500).
Maltose <=> alpha,alpha-Trehalose (R01557, EC 5.4.99.16). Catalysed by maltose alpha-D-glucosyltransferase / alpha-amylase: treS.
Maltose => D-Glucose + Amylose. Amylose + n D-Glucose <=> n Maltose (R05196, EC 2.4.1.25). Catalysed by 4-alpha-glucanotransferase: malQ.
Maltodextrin => Maltose. Maltodextrin + H2O <=> Maltose (R11262, EC 3.2.1.1). Catalysed by maltose alpha-D-glucosyltransferase / alpha-amylase: treS.
